Lactobacillus acidophilus strain FSI4 (Tjmoutinho/Lactobacillus): Ubiquinone and other terpenoid-quinone biosynthesis
Organism: Lactobacillus acidophilus
7 reactions and 2 genes.
The model file names no subsystems; reactions are grouped by the subsystem or pathway that their identifiers have in BiGG, VMH, KEGG or MetaCyc, so a group may be only a fragment of its pathway.

- 2-Oxoglutarate + L-Tyrosine ⇌ L-Glutamate + p-hydroxyphenylpyruvate in the cytosol. L-Tyrosine:2-oxoglutarate aminotransferase (EC 2.6.1.1, 2.6.1.5, 2.6.1.57), encoded by 1579_._28_._peg_._722 or 1579_._28_._peg_._723.
- 4-Hydroxybenzoate + Farnesylfarnesylgeraniol → PPi + H+ + 3-Octaprenyl-4-hydroxybenzoate in the cytosol. all-trans-octaprenyl-diphosphate:4-hydroxybenzoate 3-octaprenyltransferase (EC 2.5.1.-, 2.5.1.39), no gene assigned.
- H+ + 3-Octaprenyl-4-hydroxybenzoate → CO2 + 2-Octaprenylphenol in the cytosol. 3-octaprenyl-4-hydroxybenzoate carboxy-lyase (EC 4.1.1.-), no gene assigned.
- S-Adenosyl-L-methionine + 2-Octaprenyl-6-methoxy-1,4-benzoquinone → S-Adenosyl-homocysteine + H+ + 2-Octaprenyl-3-methyl-6-methoxy-1,4-benzoquinone in the cytosol. rxn03397_c (EC 2.1.1.201), no gene assigned.
- NADPH + O2 + H+ + 2-Octaprenyl-3-methyl-6-methoxy-1,4-benzoquinone → H2O + NADP + 2-Octaprenyl-3-methyl-5-hydroxy-6-methoxy-1,4-benzoquinone in the cytosol. 2-Octaprenyl-3-methyl-6-methoxy-1,4-benzoquinone ,NADPH2:oxygen oxidoreductase (EC 1.14.13.-), no gene assigned.
- S-Adenosyl-L-methionine + 2-Octaprenyl-3-methyl-5-hydroxy-6-methoxy-1,4-benzoquinone → S-Adenosyl-homocysteine + H+ + Ubiquinone-8 in the cytosol. 3-demethylubiquinone-9 3-o-methyltransferase (EC 2.1.1.64), no gene assigned.
- S-Adenosyl-L-methionine + 2-Octaprenyl-6-hydroxyphenol → S-Adenosyl-homocysteine + H+ + 2-Octaprenyl-6-methoxyphenol in the cytosol. S-adenosyl-L-methionine:3-(all-trans-octaprenyl)benzene-1,2-diol 2-O-methyltransferase (EC 2.1.1.222), no gene assigned.